# Ribosome biogenesis in eukaryotes - Alteromonas sp. 76-1
KEGG pathway alte03008
Organism: Alteromonas sp. 76-1 (Prokaryotes > Bacteria > other Gammaproteobacteria > Alteromonas)
Projected from a reference pathway through KEGG orthologs, so not all of it need apply to this organism.
Only part of this genome's gene assignments is listed here.
Class: Genetic Information Processing > Translation

Genes:
* ALT761_03083: RIO kinase 1 [K07178; EC 2.7.11.1]
